Path2Models BMID000000141685: Selenocompound metabolism
Organism: Vibrio furnissii (strain DSM 14383 / NCTC 11218)
10 reactions and 20 genes.
The model assigns no subsystems; reactions are grouped by the KEGG pathway of their KEGG reaction, so a group may be only a fragment of its pathway. Arrows are two-way because the pipeline did not curate directions.

reaction | equation | compartment | EC | gene rule | PMID
Hydrogen selenide:NADP+ oxidoreductase | 2 H(+) + 3 H2O + 3 NADP(+) + hydrogen selenide <-> 5 H(+) + selenous acid + 3 NADPH | intracellular | 1.8.1.2, 1.8.1.9 | vfu_A02200 | -
R09367 | H(+) + selenous acid + 4 glutathione <-> glutathione disulfide(2-) + 3 H2O + selenodiglutathione(2-) | intracellular | - | - | -
ATP:selenide, water phosphotransferase | H2O + ATP + hydrogen selenide <-> H(+) + selenophosphate + AMP + phosphate | intracellular | 2.7.9.3 | vfu_A02039 or MetaCyc_GHFS_2023_MONOMER | -
selenophosphate:L-seryl-tRNASec selenium transferase | H(+) + phosphate + L-selenocysteinyl-tRNA(Sec) <-> selenophosphate + L-seryl-tRNA(Sec) | intracellular | 2.9.1.1 | vfu_A02064 or MetaCyc_GHFS_2047_MONOMER | -
Selenomethionine methanethiol-lyase (deaminating) | NH4(+) + 2-oxobutanoate + methylselenol <-> L-selenomethionine + H2O | intracellular | 4.4.1.1, 4.4.1.11 | vfu_B00618 | -
Selenomethionine:tRNAMet ligase (AMP-forming) | diphosphate(3-) + AMP + Sem-tRNA(Met) <-> L-selenomethionine + ATP + tRNA(Met) | intracellular | 6.1.1.10 | vfu_A02568 | -
5-methyltetrahydropteroyltri-L-glutamate:L-selenohomocysteine Se-methyltransferase | 5 H(+) + L-selenomethionine + tetrahydropteroyltri-L-glutamate(4-) <-> 5 H(+) + selenohomocysteine + 5-methyltetrahydropteroyltri-L-glutamate(4-) | intracellular | 2.1.1.13, 2.1.1.14 | vfu_A01687 or vfu_A02230 or vfu_A03127 or vfu_B01345 or MetaCyc_GHFS_2207_MONOMER | -
Selenocystathionine L-homocysteine-lyase (deaminating) | 2 H(+) + NH4(+) + pyruvate + selenohomocysteine <-> 2 H(+) + L-selenocystathionine + H2O | intracellular | 4.4.1.8 | vfu_A01668 or vfu_A03015 or vfu_B01508 or MetaCyc_GHFS_1668_MONOMER or MetaCyc_GHFS_2978_MONOMER | -
ATP:selenate adenylyltransferase | 2 H(+) + selenic acid + ATP <-> 2 H(+) + diphosphate(3-) + adenosine 5'-phosphoselenate | intracellular | 2.7.7.4 | vfu_A00703 or MetaCyc_GHFS_704_MONOMER or MetaCyc_GHFS_705_MONOMER | -
methaneselenol:NADP+ oxidoreductase | 2 H2O + 2 NADP(+) + methylselenol <-> 2 H(+) + Methylselenic acid + 2 NADPH | intracellular | 1.8.1.9 | vfu_A02200 | -

Genes: vfu_A02200, vfu_A02039, MetaCyc_GHFS_2023_MONOMER, vfu_B00618, vfu_A02568, vfu_A00703, MetaCyc_GHFS_704_MONOMER, MetaCyc_GHFS_705_MONOMER, vfu_A02064, MetaCyc_GHFS_2047_MONOMER, vfu_A01668, vfu_A03015, vfu_B01508, MetaCyc_GHFS_1668_MONOMER, MetaCyc_GHFS_2978_MONOMER, vfu_A01687, vfu_A02230, vfu_A03127, vfu_B01345, MetaCyc_GHFS_2207_MONOMER